Phenylpropanoid biosynthesis in Francisella cf. novicida (strain 3523)
Subsystem of Path2Models BMID000000142587, a genome-scale metabolic model of Francisella cf. novicida (strain 3523). It holds 3 reactions and 1 gene.
The model assigns no subsystems; reactions are grouped by the KEGG pathway of their KEGG reaction, so a group may be only a fragment of its pathway. Arrows are two-way because the pipeline did not curate directions.

- 4-hydroxycinnamyl alcohol <=> p-hydroxyphenyl lignin in the intracellular. Donor:hydrogen-peroxide oxidoreductase (EC 1.11.1.21, 1.11.1.7), encoded by FN3523_0578.
- coniferol <=> guaiacyl lignin in the intracellular. Donor:hydrogen-peroxide oxidoreductase (EC 1.11.1.21, 1.11.1.7), encoded by FN3523_0578.
- sinapyl alcohol <=> syringal lignin in the intracellular. Donor:hydrogen-peroxide oxidoreductase (EC 1.11.1.21, 1.11.1.7), encoded by FN3523_0578.